Reactions with no subsystem in Streptobacillus moniliformis DSM 12112
Subsystem of 519441.6 (emmamglass/PATHGENN), a genome-scale metabolic model of Streptobacillus moniliformis DSM 12112. It holds 67 reactions and 40 genes.
Gene identifiers with a prefix, such as smf:Smon_0760, appear to be sequence matches in KEGG and can belong to other species.

- Purine + Ribose 1-phosphate → Nebularine + Phosphate in the cytosol. Purine-Nucleoside:Phosphate Ribosyltransferase (EC 2.4.2.1), encoded by smf:Smon_0760 or smf:Smon_0510.
- tRNA with a 3' cytidine + CTP ⇌ tRNA with a 3' CC + PPi + H+ in the cytosol. CTP:tRNA cytidylyltransferase (EC 2.7.7.72), encoded by smf:Smon_0852.
- tRNA with a 3' CC + ATP ⇌ tRNA with a 3' CCA end + PPi + H+ in the cytosol. ATP:tRNA adenylyltransferase (EC 2.7.7.72), encoded by smf:Smon_0852.
- N-Acetylmuramoyl-Ala + H2O ⇌ N-Acetyl-D-muramoate + L-Alanine in the cytosol. N-Acetylmuramoyl-Ala amidohydrolase (EC 3.5.1.28), encoded by asb:RATSFB_0177 or roc:HF520_02550 or btn:BTF1_32901 or cth:Cthe_0605 or smf:Smon_0714.
- 0.05 L-Histidine + 0.5 L-Alanine + 0.25 L-Arginine + 0.5 L-Asparagine + 0.5 L-Aspartate + 0.05 L-Cysteine + 0.25 L-Glutamine + 0.5 L-Glutamate + 0.5 Glycine + 0.5 L-Isoleucine + 0.5 L-Leucine + 0.5 L-Lysine + 0.25 L-Methionine + 0.5 L-Phenylalanine + 0.25 L-Proline + 0.5 L-Serine + 0.5 L-Threonine + 0.05 L-Tryptophan + 0.25 L-Tyrosine + 0.5 L-Valine + H2O + 20 ATP → Protein biosynthesis + 20 ADP + 20 Phosphate in the cytosol. Protein biosynthesis, no gene assigned.
- 0.4 Protein biosynthesis + 0.15 RNA transcription + 0.05 DNA replication + 0.05 Lipid + 0.2 Cofactor Pool + 20 H2O + 20 ATP → Biomass + 20 ADP + 20 Phosphate in the cytosol. Biomass Reaction, no gene assigned.
- Adenylylselenate + ATP ⇌ 3'-Phosphoadenylylselenate + ADP + H+ in the cytosol. ATP:adenylylsulfate 3'-phosphotransferase (EC 2.7.1.25), encoded by pmob:HG718_01310 or boi:BLM15_06860 or aol:S58_11700 or ahu:A6A40_03165 or ctyk:CTK_C12920.
- Monocarboxylic acid amide + H2O ⇌ Carboxylic acid + NH3 in the cytosol. Monocarboxylic acid amide amidohydrolase (EC 3.5.1.4), encoded by lagg:B0E33_10030 or smf:Smon_0612.
- Dihydrolipoamide + NAD ⇌ Lipoamide + NADH + H+ in the cytosol. Dihydrolipoamide Dehydrogenase (EC 1.8.1.4), encoded by smf:Smon_1215.
- Pyruvate + H+ + Lipoamide → S-Acetyldihydrolipoamide + CO2 in the cytosol. PYRUVATEDECARB-RXN (EC 1.2.4.1), encoded by smf:Smon_1218 or smf:Smon_1217.
- dTDPglucose ⇌ dTDP-galactose in the cytosol. dTDPglucose 4-epimerase (EC 5.1.3.2), encoded by smf:Smon_0322.
- Aldoxime ⇌ R-CN + H2O in the cytosol. Acetaldehyde oxime hydro-lyase (EC 4.99.1.5), encoded by noh:G5V57_16060.
- Base Q + tRNA guanine ⇌ tRNA queuine + Guanine in the cytosol. tRNA-guanine:queuine tRNA-ribosyltransferase (EC 2.4.2.29), encoded by smf:Smon_0820 or psf:PSE_3210.
- 2 GTP ⇌ cdiGMP + 2 PPi + 2 H+ in the cytosol. Pled (EC 2.7.7.65), encoded by nap:C3L23_05350 or sur:STAUR_4495.
- Starch ⇌ Dextrin in the cytosol. Alpha-Amylase, Amy3, Putative / 1,4-Alpha-D-Glucan Glucanohydrolase, Putative (EC 3.2.1.1), encoded by smf:Smon_1342.
- Selenomethionine + H2O + ATP ⇌ Se-Adenosylselenomethionine + Phosphate + PPi + H+ in the cytosol. Atp:L-Selenomethione S-Adenosyltransferase (EC 2.5.1.6), encoded by smf:Smon_0415.
- Cobalt-precorrin 6B + 2 S-Adenosyl-L-methionine ⇌ Cobalt-precorrin 8 + CO2 + 2 S-Adenosyl-homocysteine + H+ in the cytosol. precorrin-6Y C5,15-methyltransferase (decarboxylating) (EC 2.1.1.132), encoded by ful:C4N20_15065.
- Adenosine 3-5-bisphosphate + H2O → Phosphate + AMP in the cytosol. 3'(2'),5'-BISPHOSPHATE-NUCLEOTIDASE-RXN (EC 3.1.3.7), encoded by smf:Smon_0983 or dat:HRM2_10850 or brm:Bmur_0318.
- tRNA uridine + C15812 + ATP ⇌ tRNA containing s2U + C15811 + PPi + AMP in the cytosol. [enzyme]-S-sulfanylcysteine:tRNA-uridine sulfurtransferase(ATP-hydrolysing) (EC 2.8.1.4), encoded by crh:A353_039 or smf:Smon_0856.
- Cyanoglycoside + H2O ⇌ Cyanohydrin + D-Glucose in the cytosol. Cyanoglycoside glucohydrolase (EC 3.2.1.21), encoded by noa:BKM31_32915.
- 2-Dehydro-D-galactonate + NADP ⇌ 2,5-diketo-D-gluconate + NADPH + H+ in the cytosol. 2-dehydro-L-idonate:NADP+ 5-oxidoreductase (EC 1.1.1.274), encoded by leif:HF024_02700.
- NADH + H+ + Oxidized glutathione ⇌ NAD + 2 GSH in the cytosol. glutathione-disulfide reductase (EC 1.8.1.7), encoded by llm:llmg_2331.
- ATP + N-Acetyl-beta-D-glucosamine ⇌ 2-acetamido-2-deoxy-1-O-phosphonato-alpha-D-glucopyranose + ADP + H+ in the cytosol. ATP:N-acetyl-D-glucosamine 1-phosphotransferase (EC 2.7.1.162), encoded by sgn:SGRA_0649 or labp:FJ695_01545.
- cellobiose 6-phoshate + H2O ⇌ beta-D-Glucose + beta-D-Glucose 6-phosphate in the cytosol. 6-Phospho-Beta-D-Glucosyl-(1->4)-D-Glucose 6-Phosphoglucohydrolase (EC 3.2.1.86), encoded by smf:Smon_0202 or smf:Smon_1352.
- CDP-1,2-dihexadecanoylglycerol + H2O ⇌ 1,2-dihexadecanoyl-sn-glycerol 3-phosphate + CMP + H+ in the cytosol. CDP-Diacylglycerol pyrophostatase (n-C16:0) (EC 3.6.1.26), no gene assigned.
- 1,2-Diacyl-sn-glycerol dihexadecanoyl + ATP ⇌ ADP + 1,2-dihexadecanoyl-sn-glycerol 3-phosphate in the cytosol. diacylglycerol kinase (n-C16:0) (EC 2.7.1.107), no gene assigned.
- H2O + 1,2-dihexadecanoyl-sn-glycerol 3-phosphate ⇌ 2-hexadecanoyl-sn-glycerol 3-phosphate + H+ + Palmitate in the cytosol. Phospholipase A1 (phosphatidate, n-C16:0) (periplasm) (EC 3.1.1.32), no gene assigned.
- H2O + 2-hexadecanoyl-sn-glycerol 3-phosphate ⇌ 2 H+ + Glycerol-3-phosphate + Palmitate in the cytosol. Lysophospholipase L2 (2-acylglycerophosphotidate, n-C16:0) (EC 3.1.1.5), no gene assigned.
- CDP-1,2-ditetradecanoylglycerol + Glycerol-3-phosphate ⇌ Phosphatidylglycerophosphate ditetradecanoyl + CMP in the cytosol. Phosphatidylglycerol synthase (n-C14:0) (EC 2.7.8.5), no gene assigned.
- 0.005 Phosphatidylglycerophosphate dihexadecanoyl + 0.005 Diglucosyl-1,2 dipalmitoylglycerol + 0.005 Diglucosyl-1,2 dimyristoylglycerol + 0.005 Monoglucosyl-1,2 dipalmitoylglycerol + 0.005 Monoglucosyl-1,2 dimyristoylglycerol + 0.005 Phosphatidylglycerophosphate ditetradecanoyl + 0.005 Phosphatidylglycerol dioctadecanoyl → Lipid in the cytosol. Lipid composition, no gene assigned.
- H2O + 2-tetradecanoyl-sn-glycerol 3-phosphate ⇌ 2 H+ + Glycerol-3-phosphate + Myristic acid in the cytosol. Lysophospholipase L2 (2-acylglycerophosphotidate, n-C14:0) (EC 3.1.1.5), no gene assigned.
- Glycerol-3-phosphate + CDP-1,2-dihexadecanoylglycerol ⇌ CMP + Phosphatidylglycerophosphate dihexadecanoyl in the cytosol. Phosphatidylglycerol synthase (n-C16:0) (EC 2.7.8.5), no gene assigned.
- H2O + 1-octadecanoyl-sn-glycerol 3-phosphate ⇌ H+ + Glycerol-3-phosphate + ocdca in the cytosol. Lysophospholipase L1 (2-acylglycerophosphotidate, n-C18:0) (periplasm) (EC 3.1.1.5), no gene assigned.
- ocdca + 8 H2O + ATP + 8 NAD + 9 CoA + 8 Ubiquinone-8 ⇌ 8 NADH + PPi + AMP + 9 Acetyl-CoA + 9 H+ + 8 Ubiquinol-8 in the cytosol. Fatty acid oxidation (octadecanoate:ubiquinone), no gene assigned.
- Myristic acid + 6 H2O + ATP + 6 NAD + 7 CoA + 6 Ubiquinone-8 ⇌ 6 Ubiquinol-8 + 6 NADH + PPi + AMP + 7 Acetyl-CoA + 7 H+ in the cytosol. Fatty acid oxidation (tetradecanoate:ubiquinone), no gene assigned.
- H2O + 7 ATP + 14 NADPH + 8 Acetyl-CoA + 6 H+ → 14 NADP + 7 ADP + 7 Phosphate + 8 CoA + Palmitate in the cytosol. FA_Synth, no gene assigned.
- 0.005 BIOT + 0.005 ABEE + 0.005 Mn2+ + 0.005 Mg + 0.005 K+ + 0.005 PAN + 0.005 Pyridoxol + 0.005 Folate + 0.005 Nicotinamide + 0.005 Riboflavin + 0.005 Thiamin + 0.005 Co2+ + 0.005 Na+ + 0.005 Ca2+ + 0.005 Fe2+ + 0.005 Cl- + 0.005 Acetyl-CoA + 0.0005 CoA + 0.0005 FAD + 0.005 NAD + 0.005 NADH + 0.005 NADP + 0.005 NADPH + 0.005 ATP + 0.005 ADP + 0.5 Phosphate + 0.005 PPi + 0.005 GTP + 0.005 GDP → Cofactor Pool in the cytosol. Cofactor Pool, no gene assigned.
- H2O + 1,2-dioctadecanoyl-sn-glycerol 3-phosphate ⇌ 1-octadecanoyl-sn-glycerol 3-phosphate + 2 H+ + ocdca in the cytosol. Phospholipase A2 (phosphatidate, n-C18:0) (periplasm) (EC 3.1.1.4), no gene assigned.
- 1,2-ditetradecanoyl-sn-glycerol 3-phosphate + H2O ⇌ 2-tetradecanoyl-sn-glycerol 3-phosphate + H+ + Myristic acid in the cytosol. Phospholipase A1 (phosphatidate, n-C14:0) (periplasm) (EC 3.1.1.32), no gene assigned.
- L-Serine + Selenohomocysteine ⇌ H2O + Selenocystathionine in the cytosol. L-Serine hydro-lyase (adding homocysteine) (EC 4.2.1.22), no gene assigned.
- Citrate ⇌ Acetate + Oxaloacetate in the cytosol. Citrate Oxaloacetate-Lyase (Forming Acetate From The Pro-S Carboxymethyl Group Of Citrate) (EC 4.1.3.6), no gene assigned.
- UTP + Sedoheptulose7-phosphate ⇌ UDP + H+ + Sedoheptulose 1,7-bisphosphate in the cytosol. UTP:Sedoheptulose 7-phosphate 1-phosphotransferase (EC 2.7.1.11), no gene assigned.
- 5-Methyltetrahydrofolate + H2O → 4 H+ + 10-Formyltetrahydrofolate in the cytosol. Methenyltetrahydrofolate cyclohydrolase (EC 3.5.4.9), no gene assigned.
- dATP + 0.5 dCTP + TTP + 0.5 dGTP + 4 ATP + H2O → DNA replication + 4 ADP + 4 Phosphate + PPi in the cytosol. DNA replication, no gene assigned.
- L-Proline + Ubiquinone-8 → H+ + 1-Pyrroline-5-carboxylate + Ubiquinol-8 in the cytosol. proline oxidase (EC 1.5.1.2), no gene assigned.
- UDP-glucose + 1,2-Diacyl-sn-glycerol dihexadecanoyl ⇌ UDP + Monoglucosyl-1,2 dipalmitoylglycerol in the cytosol. palmitoyl-UDP-glucosyltransferase (monoglucosyl), no gene assigned.
- UDP-glucose + Monoglucosyl-1,2 dipalmitoylglycerol ⇌ UDP + Diglucosyl-1,2 dipalmitoylglycerol in the cytosol. palmitoyl-UDP-glucosyltransferase (diglucosyl), no gene assigned.
- O2 + 2 H+ + ABEE + NADH-P-OR-NOP ⇌ H2O + CO2 + p-Aminophenol + NAD(P)+ in the cytosol. 4-Aminobenzoate Hydroxylase (EC 1.14.13.27), no gene assigned.
- 2 O2 + 2 NO + NADH-P-OR-NOP ⇌ H+ + 2 Nitrate + NAD(P)+ in the cytosol. Nitric Oxide,Nad(P)H:Oxygen Oxidoreductase (EC 1.14.12.17), no gene assigned.
- 3 Nitrite ⇌ H2O + H+ + Nitrate + 2 NO in the cytosol. Nitrite:Nitrite Oxidoreductase (EC 1.7.6.1), no gene assigned.
- 3 Reduced-flavodoxins + 4 O2 + 2 L-Arginine + 4 H+ ⇌ 2 NO + 3 Oxidized-flavodoxins + 4 H2O + 2 Citrulline in the cytosol. rxn40643_c (EC 1.14.14.47), no gene assigned.
- O2 + 2 Nitrite → 2 Nitrate + 2 H+ in the cytosol. nitrite oxidase, no gene assigned.
- H2O [extracellular] + ATP [cytosol] + 2 K+ [extracellular] + 3 Na+ [extracellular] ⇌ ADP [cytosol] + Phosphate [cytosol] + H+ [cytosol] + 2 K+ [cytosol] + 3 Na+ [cytosol]. Sodium Pump (EC 3.6.3.9, 7.2.2.l), no gene assigned.
- 1,2-Diacyl-sn-glycerol ditetradecanoyl + UDP-glucose ⇌ UDP + Monoglucosyl-1,2 dimyristoylglycerol in the cytosol. myristoyl-UDP-glucosyltransferase (monoglucosyl), no gene assigned.
- UDP-glucose + Monoglucosyl-1,2 dimyristoylglycerol ⇌ UDP + Diglucosyl-1,2 dimyristoylglycerol in the cytosol. myristoyl-UDP-glucosyltransferase (diglucosyl), no gene assigned.
- 10 2-Oxoglutarate + 10 L-Glutamine + 20 H+ + 7 Reducedferredoxin ⇌ 20 L-Glutamate + 7 Oxidizedferredoxin in the cytosol. L Glutamate Ferredoxin Oxidoreductase Transaminating, no gene assigned.
- 7 H+ + Selenite + 6 Reducedferredoxin ⇌ 3 H2O + Selenide + 6 Oxidizedferredoxin in the cytosol. Hydrogen-sulfide:ferredoxin oxidoreductase (EC 1.8.7.1), encoded by pmx:PERMA_0517.
- 3 H2O + 3 NADPH + Selenide ⇌ 3 NADP + 10 H+ + Selenite in the cytosol. Hydrogen selenide:NADP+ oxidoreductase (EC 1.8.1.2), no gene assigned.
- 0.5 CTP + 0.5 UTP + 2 ATP + 0.5 GTP + H2O → RNA transcription + 2 ADP + 2 Phosphate + PPi in the cytosol. RNA transcription, no gene assigned.
- ATP + 1,2-Diacyl-sn-glycerol ditetradecanoyl ⇌ ADP + 1,2-ditetradecanoyl-sn-glycerol 3-phosphate in the cytosol. diacylglycerol kinase (n-C14:0) (EC 2.7.1.107), no gene assigned.
- CDP-1,2-ditetradecanoylglycerol + H2O ⇌ CMP + H+ + 1,2-ditetradecanoyl-sn-glycerol 3-phosphate in the cytosol. CDP-Diacylglycerol pyrophostatase (n-C14:0) (EC 3.6.1.26), no gene assigned.
- 2-Oxobutyrate + 2-Hydroxyethyl-ThPP ⇌ 2-Aceto-2-hydroxybutanoate + TPP in the cytosol. (S)-2-Aceto-2-hydroxybutanoate pyruvate-lyase (carboxylating) (EC 2.2.1.6), no gene assigned.
- 2-Aceto-2-hydroxybutanoate + NADPH + H+ ⇌ H2O + NADP + 3MOP in the cytosol. Lumped Isoleucine Synthesis (EC 1.1.1.86, 4.2.1.9), no gene assigned.
- cardiolipin tetraoctadecanoyl + H2O ⇌ 1,2-dioctadecanoyl-sn-glycerol 3-phosphate + Phosphatidylglycerol dioctadecanoyl in the cytosol. cardiolipin hydrolase (periplasm, n-C18:0), no gene assigned.
- 2 Phosphatidylglycerol dioctadecanoyl ⇌ Glycerol + cardiolipin tetraoctadecanoyl in the cytosol. cardiolipin synthase (periplasmic, n-C18:0), no gene assigned.
- APS + trdrd ⇌ AMP + H+ + Sulfite + trdox in the cytosol. Amp,Sulfite:Thioredoxin-Disulfide Oxidoreductase(Adenosine-5'-Phosphosulfate-Forming) (EC 1.8.4.10), no gene assigned.
- H2O + NH3 + Acetylphosphate + trdox ⇌ Phosphate + Glycine + H+ + trdrd in the cytosol. Acetyl-Phosphate Ammonia:Thioredoxin Disulfide Oxidoreductase(Glycine-Forming) (EC 1.21.4.2), no gene assigned.